A KEGG organism pathway
Organism: Pseudomonas sp. J380
The steps and any description are KEGG's general ones. This genome's genes are matched to them by orthology.
Only part of this genome's gene assignments is listed here.

## Reactions
* UDP-L-Ara4FN => Undecaprenyl phosphate alpha-L-Ara4FN. UDP-L-Ara4FN + di-trans,poly-cis-Undecaprenyl phosphate <=> Undecaprenyl phosphate alpha-L-Ara4FN + UDP (R07661, EC 2.4.2.53). Catalysed by undecaprenyl-phosphate 4-deoxy-4-formamido-L-arabinose transferase: arnC (FXO12_04865).
* N-Acetyl-alpha-D-glucosamine 1-phosphate => UDP-N-acetyl-alpha-D-glucosamine. UTP + N-Acetyl-alpha-D-glucosamine 1-phosphate <=> Diphosphate + UDP-N-acetyl-alpha-D-glucosamine (R00416, EC 2.7.7.23). Catalysed by bifunctional UDP-N-acetylglucosamine pyrophosphorylase / glucosamine-1-phosphate N-acetyltransferase: glmU (FXO12_18365).

Name of this pathway: O-Antigen nucleotide sugar biosynthesis - Pseudomonas sp. J380
KEGG pathway pssj00541
Class: Metabolism > Glycan biosynthesis and metabolism
